One subsystem of KBase model GCF_000023885.1, a genome-scale metabolic model of Slackia heliotrinireducens DSM 20476: 5 reactions and 27 genes.
The model file names no subsystems; reactions are grouped by the subsystem or pathway that their identifiers have in BiGG, VMH, KEGG or MetaCyc, so a group may be only a fragment of its pathway.

reaction | equation | compartment | EC | gene rule | PMID
(R,R)-tartrate hydro-lyase (oxaloacetate-forming) | Tartrate => H2O + Oxaloacetate | cytosol | 4.2.1.32 | (SHEL_RS07915 and SHEL_RS13270) or SHEL_RS13275 | -
glycolaldehyde:NAD+ oxidoreductase | H2O + NAD + Glycolaldehyde => NADH + 2 H+ + Glycolate | cytosol | 1.2.1.21 | SHEL_RS02710 | -
aldehyde dehydrogenase (glyoxylate, NAD) | H2O + NAD + Glyoxalate <=> NADH + 2 H+ + Oxalate | cytosol | - | SHEL_RS11875 | -
Formate:NAD+ oxidoreductase | NAD + Formate => NADH + CO2 | cytosol | 1.17.1.9, 1.2.1.2 | (SHEL_RS10720 and SHEL_RS10715) or (SHEL_RS01180 and SHEL_RS10710) or (SHEL_RS10220 and SHEL_RS02475 and SHEL_RS01040 and SHEL_RS03880 and SHEL_RS02990 and SHEL_RS01185 and SHEL_RS13465 and SHEL_RS13650 and SHEL_RS10915 and SHEL_RS08775 and SHEL_RS09065 and SHEL_RS08260 and SHEL_RS02730 and SHEL_RS11155 and SHEL_RS13620) or SHEL_RS03385 | -
2-Phosphoglycolate phosphohydrolase | H2O + 2-Phosphoglycolate => Phosphate + Glycolate | cytosol | 3.1.3.18 | SHEL_RS00080 and SHEL_RS10265 | -

Subsystem: Glyoxylate and dicarboxylate metabolism